Genome-scale metabolic model for hepatocytes, iHepatocytes2322 (SysBioChalmers/EnzymeConstrained_humanModels): Formation and hydrolysis of cholesterol esters (part 2 of 2)
Organism: Homo sapiens
179 reactions and 4 genes.

83. Steryl-Ester Acylhydrolase, EC 3.1.1.13
   cholesterol-ester-13-octade_C45H78O2 + H2O_H2O → (13Z)-octadecenoic acid_C18H34O2 + cholesterol_C27H46O  (endoplasmic reticulum)
   Genes: (LIPA) or (CEL)

84. Acyl Coenzyme A:Cholesterol O-Acyltransferase, EC 2.3.1.26
   cholesterol_C27H46O + cis-vaccenoyl-CoA_C39H68N7O17P3S → cholesterol-ester-cis-vac_C45H78O2 + CoA_C21H36N7O16P3S  (endoplasmic reticulum)
   Genes: (SOAT1) or (SOAT2)

85. Steryl-Ester Acylhydrolase, EC 3.1.1.13
   cholesterol-ester-cis-vac_C45H78O2 + H2O_H2O → cholesterol_C27H46O + cis-vaccenic acid_C18H34O2  (endoplasmic reticulum)
   Genes: (LIPA) or (CEL)

86. HMR_3641, EC 2.3.1.26
   cholesterol_C27H46O + oleoyl-CoA_C39H68N7O17P3S → cholesterol-ester-ol_C45H78O2 + CoA_C21H36N7O16P3S  (endoplasmic reticulum)
   Genes: (SOAT1) or (SOAT2)

87. HMR_3700, EC 3.1.1.13
   cholesterol-ester-ol_C45H78O2 + H2O_H2O → cholesterol_C27H46O + oleate_C18H34O2  (endoplasmic reticulum)
   Genes: (LIPA) or (CEL)

88. Acyl Coenzyme A:Cholesterol O-Acyltransferase, EC 2.3.1.26
   (9E)-octadecenoyl-CoA_C39H68N7O17P3S + cholesterol_C27H46O → cholesterol-ester-9-octa_C45H78O2 + CoA_C21H36N7O16P3S  (endoplasmic reticulum)
   Genes: (SOAT1) or (SOAT2)

89. Steryl-Ester Acylhydrolase, EC 3.1.1.13
   cholesterol-ester-9-octa_C45H78O2 + H2O_H2O → cholesterol_C27H46O + elaidate_C18H34O2  (endoplasmic reticulum)
   Genes: (LIPA) or (CEL)

90. HMR_3643, EC 2.3.1.26
   (7Z)-octadecenoyl-CoA_C39H68N7O17P3S + cholesterol_C27H46O → cholesterol-ester-7-octade_C45H78O2 + CoA_C21H36N7O16P3S  (endoplasmic reticulum)
   Genes: (SOAT1) or (SOAT2)

91. HMR_3702, EC 3.1.1.13
   cholesterol-ester-7-octade_C45H78O2 + H2O_H2O → (7Z)-octadecenoic acid_C18H34O2 + cholesterol_C27H46O  (endoplasmic reticulum)
   Genes: (LIPA) or (CEL)

92. Acyl Coenzyme A:Cholesterol O-Acyltransferase, EC 2.3.1.26
   (6Z,9Z)-octadecadienoyl-CoA_C39H66N7O17P3S + cholesterol_C27H46O → cholesterol-ester-6,9-octa_C45H76O2 + CoA_C21H36N7O16P3S  (endoplasmic reticulum)
   Genes: (SOAT1) or (SOAT2)

93. Steryl-Ester Acylhydrolase, EC 3.1.1.13
   cholesterol-ester-6,9-octa_C45H76O2 + H2O_H2O → (6Z,9Z)-octadecadienoic acid_C18H32O2 + cholesterol_C27H46O  (endoplasmic reticulum)
   Genes: (LIPA) or (CEL)

94. Acyl Coenzyme A:Cholesterol O-Acyltransferase, EC 2.3.1.26
   cholesterol_C27H46O + nonadecanoyl-CoA_C40H72N7O17P3S → cholesterol-ester-nanode_C46H82O2 + CoA_C21H36N7O16P3S  (endoplasmic reticulum)
   Genes: (SOAT1) or (SOAT2)

95. Steryl-Ester Acylhydrolase, EC 3.1.1.13
   cholesterol-ester-nanode_C46H82O2 + H2O_H2O → cholesterol_C27H46O + nonadecylic acid_C19H38O2  (endoplasmic reticulum)
   Genes: (LIPA) or (CEL)

96. Acyl Coenzyme A:Cholesterol O-Acyltransferase, EC 2.3.1.26
   cholesterol_C27H46O + eicosanoyl-CoA_C41H74N7O17P3S → cholesterol-ester-eico_C47H84O2 + CoA_C21H36N7O16P3S  (endoplasmic reticulum)
   Genes: (SOAT1) or (SOAT2)

97. Steryl-Ester Acylhydrolase, EC 3.1.1.13
   cholesterol-ester-eico_C47H84O2 + H2O_H2O → cholesterol_C27H46O + eicosanoate_C20H40O2  (endoplasmic reticulum)
   Genes: (LIPA) or (CEL)

98. Acyl Coenzyme A:Cholesterol O-Acyltransferase, EC 2.3.1.26
   (13Z)-eicosenoyl-CoA_C41H72N7O17P3S + cholesterol_C27H46O → cholesterol-ester-13-eicose_C47H82O2 + CoA_C21H36N7O16P3S  (endoplasmic reticulum)
   Genes: (SOAT1) or (SOAT2)

99. Steryl-Ester Acylhydrolase, EC 3.1.1.13
   cholesterol-ester-13-eicose_C47H82O2 + H2O_H2O → (13Z)-eicosenoic acid_C20H38O2 + cholesterol_C27H46O  (endoplasmic reticulum)
   Genes: (LIPA) or (CEL)

100. Acyl Coenzyme A:Cholesterol O-Acyltransferase, EC 2.3.1.26
   (11Z)-eicosenoyl-CoA_C41H72N7O17P3S + cholesterol_C27H46O → cholesterol-ester-11-eico_C47H82O2 + CoA_C21H36N7O16P3S  (endoplasmic reticulum)
   Genes: (SOAT1) or (SOAT2)

101. Steryl-Ester Acylhydrolase, EC 3.1.1.13
   cholesterol-ester-11-eico_C47H82O2 + H2O_H2O → cholesterol_C27H46O + cis-gondoic acid_C20H38O2  (endoplasmic reticulum)
   Genes: (LIPA) or (CEL)

102. Acyl Coenzyme A:Cholesterol O-Acyltransferase, EC 2.3.1.26
   9-eicosenoyl-CoA_C41H72N7O17P3S + cholesterol_C27H46O → cholesterol-ester-9-eicose_C47H82O2 + CoA_C21H36N7O16P3S  (endoplasmic reticulum)
   Genes: (SOAT1) or (SOAT2)

103. Steryl-Ester Acylhydrolase, EC 3.1.1.13
   cholesterol-ester-9-eicose_C47H82O2 + H2O_H2O → 9-eicosenoic acid_C20H38O2 + cholesterol_C27H46O  (endoplasmic reticulum)
   Genes: (LIPA) or (CEL)

104. Acyl Coenzyme A:Cholesterol O-Acyltransferase, EC 2.3.1.26
   (8Z,11Z)-eicosadienoyl-CoA_C41H70N7O17P3S + cholesterol_C27H46O → cholesterol-ester-8,11-eico_C47H80O2 + CoA_C21H36N7O16P3S  (endoplasmic reticulum)
   Genes: (SOAT1) or (SOAT2)

105. Steryl-Ester Acylhydrolase, EC 3.1.1.13
   cholesterol-ester-8,11-eico_C47H80O2 + H2O_H2O → 8,11-eicosadienoic acid_C20H36O2 + cholesterol_C27H46O  (endoplasmic reticulum)
   Genes: (LIPA) or (CEL)

106. Acyl Coenzyme A:Cholesterol O-Acyltransferase, EC 2.3.1.26
   (5Z,8Z,11Z)-eicosatrienoyl-CoA_C41H68N7O17P3S + cholesterol_C27H46O → cholesterol-ester-5,8,11-eico_C47H78O2 + CoA_C21H36N7O16P3S  (endoplasmic reticulum)
   Genes: (SOAT1) or (SOAT2)

107. Steryl-Ester Acylhydrolase, EC 3.1.1.13
   cholesterol-ester-5,8,11-eico_C47H78O2 + H2O_H2O → cholesterol_C27H46O + mead acid_C20H34O2  (endoplasmic reticulum)
   Genes: (LIPA) or (CEL)

108. Acyl Coenzyme A:Cholesterol O-Acyltransferase, EC 2.3.1.26
   cholesterol_C27H46O + heneicosanoyl-CoA_C42H76N7O17P3S → cholesterol-ester-heneico_C48H86O2 + CoA_C21H36N7O16P3S  (endoplasmic reticulum)
   Genes: (SOAT1) or (SOAT2)

109. Steryl-Ester Acylhydrolase, EC 3.1.1.13
   cholesterol-ester-heneico_C48H86O2 + H2O_H2O → cholesterol_C27H46O + henicosanoic acid_C21H42O2  (endoplasmic reticulum)
   Genes: (LIPA) or (CEL)

110. Acyl Coenzyme A:Cholesterol O-Acyltransferase, EC 2.3.1.26
   cholesterol_C27H46O + docosanoyl-CoA_C43H78N7O17P3S → cholesterol-ester-docosa_C49H88O2 + CoA_C21H36N7O16P3S  (endoplasmic reticulum)
   Genes: (SOAT1) or (SOAT2)

111. Steryl-Ester Acylhydrolase, EC 3.1.1.13
   cholesterol-ester-docosa_C49H88O2 + H2O_H2O → behenic acid_C22H44O2 + cholesterol_C27H46O  (endoplasmic reticulum)
   Genes: (LIPA) or (CEL)

112. Acyl Coenzyme A:Cholesterol O-Acyltransferase, EC 2.3.1.26
   (13Z)-docosenoyl-CoA_C43H76N7O17P3S + cholesterol_C27H46O → cholesterol-ester-13-docose_C49H86O2 + CoA_C21H36N7O16P3S  (endoplasmic reticulum)
   Genes: (SOAT1) or (SOAT2)

113. Steryl-Ester Acylhydrolase, EC 3.1.1.13
   cholesterol-ester-13-docose_C49H86O2 + H2O_H2O → cholesterol_C27H46O + cis-erucic acid_C22H42O2  (endoplasmic reticulum)
   Genes: (LIPA) or (CEL)

114. Acyl Coenzyme A:Cholesterol O-Acyltransferase, EC 2.3.1.26
   (11Z)-docosenoyl-CoA_C43H76N7O17P3S + cholesterol_C27H46O → cholesterol-ester-11-docose_C49H86O2 + CoA_C21H36N7O16P3S  (endoplasmic reticulum)
   Genes: (SOAT1) or (SOAT2)

115. Steryl-Ester Acylhydrolase, EC 3.1.1.13
   cholesterol-ester-11-docose_C49H86O2 + H2O_H2O → cholesterol_C27H46O + cis-cetoleic acid_C22H42O2  (endoplasmic reticulum)
   Genes: (LIPA) or (CEL)

116. Acyl Coenzyme A:Cholesterol O-Acyltransferase, EC 2.3.1.26
   cholesterol_C27H46O + tricosanoyl-CoA_C44H80N7O17P3S → cholesterol-ester-trico_C50H90O2 + CoA_C21H36N7O16P3S  (endoplasmic reticulum)
   Genes: (SOAT1) or (SOAT2)

117. Steryl-Ester Acylhydrolase, EC 3.1.1.13
   cholesterol-ester-trico_C50H90O2 + H2O_H2O → cholesterol_C27H46O + tricosanoic acid_C23H46O2  (endoplasmic reticulum)
   Genes: (LIPA) or (CEL)

118. Acyl Coenzyme A:Cholesterol O-Acyltransferase, EC 2.3.1.26
   cholesterol_C27H46O + tetracosanoyl-CoA_C45H82N7O17P3S → cholesterol-ester-tetraco_C51H92O2 + CoA_C21H36N7O16P3S  (endoplasmic reticulum)
   Genes: (SOAT1) or (SOAT2)

119. Steryl-Ester Acylhydrolase, EC 3.1.1.13
   cholesterol-ester-tetraco_C51H92O2 + H2O_H2O → cholesterol_C27H46O + lignocerate_C24H48O2  (endoplasmic reticulum)
   Genes: (LIPA) or (CEL)

120. Acyl Coenzyme A:Cholesterol O-Acyltransferase, EC 2.3.1.26
   (15Z)-tetracosenoyl-CoA_C45H80N7O17P3S + cholesterol_C27H46O → cholesterol-ester-15-tetra_C51H90O2 + CoA_C21H36N7O16P3S  (endoplasmic reticulum)
   Genes: (SOAT1) or (SOAT2)

121. Steryl-Ester Acylhydrolase, EC 3.1.1.13
   cholesterol-ester-15-tetra_C51H90O2 + H2O_H2O → cholesterol_C27H46O + nervonic acid_C24H46O2  (endoplasmic reticulum)
   Genes: (LIPA) or (CEL)

122. Acyl Coenzyme A:Cholesterol O-Acyltransferase, EC 2.3.1.26
   cholesterol_C27H46O + hexacosanoyl-CoA_C47H86N7O17P3S → cholesterol-ester-hexacosa_C53H96O2 + CoA_C21H36N7O16P3S  (endoplasmic reticulum)
   Genes: (SOAT1) or (SOAT2)

123. Steryl-Ester Acylhydrolase, EC 3.1.1.13
   cholesterol-ester-hexacosa_C53H96O2 + H2O_H2O → cerotic acid_C26H52O2 + cholesterol_C27H46O  (endoplasmic reticulum)
   Genes: (LIPA) or (CEL)

124. Acyl Coenzyme A:Cholesterol O-Acyltransferase, EC 2.3.1.26
   cholesterol_C27H46O + hexacosenoyl-CoA_C47H84N7O17P3S → cholesterol-ester-hexecose_C53H94O2 + CoA_C21H36N7O16P3S  (endoplasmic reticulum)
   Genes: (SOAT1) or (SOAT2)

125. Steryl-Ester Acylhydrolase, EC 3.1.1.13
   cholesterol-ester-hexecose_C53H94O2 + H2O_H2O → cholesterol_C27H46O + ximenic acid_C26H50O2  (endoplasmic reticulum)
   Genes: (LIPA) or (CEL)

126. HMR_3661, EC 2.3.1.26
   cholesterol_C27H46O + linolenoyl-CoA_C39H64N7O17P3S → cholesterol-ester-linolen_C45H74O2 + CoA_C21H36N7O16P3S  (endoplasmic reticulum)
   Genes: (SOAT1) or (SOAT2)

127. HMR_3720, EC 3.1.1.13
   cholesterol-ester-linolen_C45H74O2 + H2O_H2O → cholesterol_C27H46O + linolenate_C18H30O2  (endoplasmic reticulum)
   Genes: (LIPA) or (CEL)

128. Acyl Coenzyme A:Cholesterol O-Acyltransferase, EC 2.3.1.26
   (6Z,9Z,12Z,15Z)-octadecatetraenoyl-CoA_C39H62N7O17P3S + cholesterol_C27H46O → cholesterol-ester-6,9,12,15-octa_C45H72O2 + CoA_C21H36N7O16P3S  (endoplasmic reticulum)
   Genes: (SOAT1) or (SOAT2)

129. Steryl-Ester Acylhydrolase, EC 3.1.1.13
   cholesterol-ester-6,9,12,15-octa_C45H72O2 + H2O_H2O → cholesterol_C27H46O + stearidonic acid_C18H28O2  (endoplasmic reticulum)
   Genes: (LIPA) or (CEL)

130. Acyl Coenzyme A:Cholesterol O-Acyltransferase, EC 2.3.1.26
   (8Z,11Z,14Z,17Z)-eicosatetraenoyl-CoA_C41H66N7O17P3S + cholesterol_C27H46O → cholesterol-ester-8,11,14,17-eico_C47H76O2 + CoA_C21H36N7O16P3S  (endoplasmic reticulum)
   Genes: (SOAT1) or (SOAT2)

131. Steryl-Ester Acylhydrolase, EC 3.1.1.13
   cholesterol-ester-8,11,14,17-eico_C47H76O2 + H2O_H2O → cholesterol_C27H46O + omega-3-arachidonic acid_C20H32O2  (endoplasmic reticulum)
   Genes: (LIPA) or (CEL)

132. Acyl Coenzyme A:Cholesterol O-Acyltransferase, EC 2.3.1.26
   (5Z,8Z,11Z,14Z,17Z)-eicosapentaenoyl-CoA_C41H64N7O17P3S + cholesterol_C27H46O → cholesterol-ester-5,8,11,14,17-eico_C47H74O2 + CoA_C21H36N7O16P3S  (endoplasmic reticulum)
   Genes: (SOAT1) or (SOAT2)

133. Steryl-Ester Acylhydrolase, EC 3.1.1.13
   cholesterol-ester-5,8,11,14,17-eico_C47H74O2 + H2O_H2O → cholesterol_C27H46O + EPA_C20H30O2  (endoplasmic reticulum)
   Genes: (LIPA) or (CEL)

134. Acyl Coenzyme A:Cholesterol O-Acyltransferase, EC 2.3.1.26
   (7Z,10Z,13Z,16Z,19Z)-docosapentaenoyl-CoA_C43H68N7O17P3S + cholesterol_C27H46O → cholesterol-ester-7,10,13,16,19-docosa_C49H78O2 + CoA_C21H36N7O16P3S  (endoplasmic reticulum)
   Genes: (SOAT1) or (SOAT2)

135. Steryl-Ester Acylhydrolase, EC 3.1.1.13
   cholesterol-ester-7,10,13,16,19-docosa_C49H78O2 + H2O_H2O → cholesterol_C27H46O + DPA_C22H34O2  (endoplasmic reticulum)
   Genes: (LIPA) or (CEL)

136. Acyl Coenzyme A:Cholesterol O-Acyltransferase, EC 2.3.1.26
   (9Z,12Z,15Z,18Z,21Z)-tetracosapentaenoyl-CoA_C45H72N7O17P3S + cholesterol_C27H46O → cholesterol-ester-9,12,15,18,21-tetra_C51H82O2 + CoA_C21H36N7O16P3S  (endoplasmic reticulum)
   Genes: (SOAT1) or (SOAT2)

137. Steryl-Ester Acylhydrolase, EC 3.1.1.13
   cholesterol-ester-9,12,15,18,21-tetra_C51H82O2 + H2O_H2O → (9Z,12Z,15Z,18Z,21Z)-TPA_C24H38O2 + cholesterol_C27H46O  (endoplasmic reticulum)
   Genes: (LIPA) or (CEL)

138. Acyl Coenzyme A:Cholesterol O-Acyltransferase, EC 2.3.1.26
   (6Z,9Z,12Z,15Z,18Z,21Z)-tetracosahexaenoyl-CoA_C45H70N7O17P3S + cholesterol_C27H46O → cholesterol-ester-6,9,12,15,18,21-tetra_C51H80O2 + CoA_C21H36N7O16P3S  (endoplasmic reticulum)
   Genes: (SOAT1) or (SOAT2)

139. Steryl-Ester Acylhydrolase, EC 3.1.1.13
   cholesterol-ester-6,9,12,15,18,21-tetra_C51H80O2 + H2O_H2O → (6Z,9Z,12Z,15Z,18Z,21Z)-THA_C24H36O2 + cholesterol_C27H46O  (endoplasmic reticulum)
   Genes: (LIPA) or (CEL)

140. Acyl Coenzyme A:Cholesterol O-Acyltransferase, EC 2.3.1.26
   (4Z,7Z,10Z,13Z,16Z,19Z)-docosahexaenoyl-CoA_C43H66N7O17P3S + cholesterol_C27H46O → cholesterol-ester-4,7,10,13,16,19-doco_C49H76O2 + CoA_C21H36N7O16P3S  (endoplasmic reticulum)
   Genes: (SOAT1) or (SOAT2)

141. Steryl-Ester Acylhydrolase, EC 3.1.1.13
   cholesterol-ester-4,7,10,13,16,19-doco_C49H76O2 + H2O_H2O → cholesterol_C27H46O + DHA_C22H32O2  (endoplasmic reticulum)
   Genes: (LIPA) or (CEL)

142. Acyl Coenzyme A:Cholesterol O-Acyltransferase, EC 2.3.1.26
   (11Z,14Z,17Z)-eicosatrienoyl-CoA_C41H68N7O17P3S + cholesterol_C27H46O → cholesterol-ester-11,14,17-eico_C47H78O2 + CoA_C21H36N7O16P3S  (endoplasmic reticulum)
   Genes: (SOAT1) or (SOAT2)

143. Steryl-Ester Acylhydrolase, EC 3.1.1.13
   cholesterol-ester-11,14,17-eico_C47H78O2 + H2O_H2O → (11Z,14Z,17Z)-eicosatrienoic acid_C20H34O2 + cholesterol_C27H46O  (endoplasmic reticulum)
   Genes: (LIPA) or (CEL)

144. Acyl Coenzyme A:Cholesterol O-Acyltransferase, EC 2.3.1.26
   13,16,19-docosatrienoyl-CoA_C43H72N7O17P3S + cholesterol_C27H46O → cholesterol-ester-13,16,19-doco_C49H82O2 + CoA_C21H36N7O16P3S  (endoplasmic reticulum)
   Genes: (SOAT1) or (SOAT2)

145. Steryl-Ester Acylhydrolase, EC 3.1.1.13
   cholesterol-ester-13,16,19-doco_C49H82O2 + H2O_H2O → 13,16,19-docosatrienoic acid_C22H38O2 + cholesterol_C27H46O  (endoplasmic reticulum)
   Genes: (LIPA) or (CEL)

146. HMR_3671, EC 2.3.1.26
   10,13,16,19-docosatetraenoyl-CoA_C43H70N7O17P3S + cholesterol_C27H46O → cholesterol-ester-10,13,16,19-docosa_C49H80O2 + CoA_C21H36N7O16P3S  (endoplasmic reticulum)
   Genes: (SOAT1) or (SOAT2)

147. HMR_3672, EC 2.3.1.26
   12,15,18,21-tetracosatetraenoyl-CoA_C45H74N7O17P3S + cholesterol_C27H46O → cholesterol-ester-12,15,18,21-tetracosa_C51H84O2 + CoA_C21H36N7O16P3S  (endoplasmic reticulum)
   Genes: (SOAT1) or (SOAT2)

148. HMR_3731, EC 3.1.1.13
   cholesterol-ester-12,15,18,21-tetracosa_C51H84O2 + H2O_H2O → 12,15,18,21-tetracosatetraenoic acid_C24H40O2 + cholesterol_C27H46O  (endoplasmic reticulum)
   Genes: (LIPA) or (CEL)

149. HMR_3673, EC 2.3.1.26
   cholesterol_C27H46O + linoleoyl-CoA_C39H66N7O17P3S → cholesterol-ester-lin_C45H76O2 + CoA_C21H36N7O16P3S  (endoplasmic reticulum)
   Genes: (SOAT1) or (SOAT2)

150. HMR_3732, EC 3.1.1.13
   cholesterol-ester-lin_C45H76O2 + H2O_H2O → cholesterol_C27H46O + linoleate_C18H32O2  (endoplasmic reticulum)
   Genes: (LIPA) or (CEL)

151. HMR_3674, EC 2.3.1.26
   cholesterol_C27H46O + gamma-linolenoyl-CoA_C39H64N7O17P3S → cholesterol-ester-gamma-lin_C45H74O2 + CoA_C21H36N7O16P3S  (endoplasmic reticulum)
   Genes: (SOAT1) or (SOAT2)

152. HMR_3733, EC 3.1.1.13
   cholesterol-ester-gamma-lin_C45H74O2 + H2O_H2O → cholesterol_C27H46O + gamma-linolenate_C18H30O2  (endoplasmic reticulum)
   Genes: (LIPA) or (CEL)

153. Acyl Coenzyme A:Cholesterol O-Acyltransferase, EC 2.3.1.26
   cholesterol_C27H46O + dihomo-gamma-linolenoyl-CoA_C41H68N7O17P3S → cholesterol-ester-dihomo-gamma_C47H78O2 + CoA_C21H36N7O16P3S  (endoplasmic reticulum)
   Genes: (SOAT1) or (SOAT2)

154. Steryl-Ester Acylhydrolase, EC 3.1.1.13
   cholesterol-ester-dihomo-gamma_C47H78O2 + H2O_H2O → cholesterol_C27H46O + dihomo-gamma-linolenate_C20H34O2  (endoplasmic reticulum)
   Genes: (LIPA) or (CEL)

155. HMR_3676, EC 2.3.1.26
   arachidonyl-CoA_C41H66N7O17P3S + cholesterol_C27H46O → cholesterol-ester-arach_C47H76O2 + CoA_C21H36N7O16P3S  (endoplasmic reticulum)
   Genes: (SOAT1) or (SOAT2)

156. HMR_3735, EC 3.1.1.13
   cholesterol-ester-arach_C47H76O2 + H2O_H2O → arachidonate_C20H32O2 + cholesterol_C27H46O  (endoplasmic reticulum)
   Genes: (LIPA) or (CEL)

157. Acyl Coenzyme A:Cholesterol O-Acyltransferase, EC 2.3.1.26
   (7Z,10Z,13Z,16Z)-docosatetraenoyl-CoA_C43H70N7O17P3S + cholesterol_C27H46O → cholesterol-ester-7,10,13,16-docosa_C49H80O2 + CoA_C21H36N7O16P3S  (endoplasmic reticulum)
   Genes: (SOAT1) or (SOAT2)

158. Steryl-Ester Acylhydrolase, EC 3.1.1.13
   cholesterol-ester-7,10,13,16-docosa_C49H80O2 + H2O_H2O → adrenic acid_C22H36O2 + cholesterol_C27H46O  (endoplasmic reticulum)
   Genes: (LIPA) or (CEL)

159. Acyl Coenzyme A:Cholesterol O-Acyltransferase, EC 2.3.1.26
   (9Z,12Z,15Z,18Z)-tetracosatetraenoyl-CoA_C45H74N7O17P3S + cholesterol_C27H46O → cholesterol-ester-9,12,15,18-tetraco_C51H84O2 + CoA_C21H36N7O16P3S  (endoplasmic reticulum)
   Genes: (SOAT1) or (SOAT2)

160. Steryl-Ester Acylhydrolase, EC 3.1.1.13
   cholesterol-ester-9,12,15,18-tetraco_C51H84O2 + H2O_H2O → (9Z,12Z,15Z,18Z)-TTA_C24H40O2 + cholesterol_C27H46O  (endoplasmic reticulum)
   Genes: (LIPA) or (CEL)

161. Acyl Coenzyme A:Cholesterol O-Acyltransferase, EC 2.3.1.26
   (6Z,9Z,12Z,15Z,18Z)-tetracosapentaenoyl-CoA_C45H72N7O17P3S + cholesterol_C27H46O → cholesterol-ester-6,9,12,15,18-tetraco_C51H82O2 + CoA_C21H36N7O16P3S  (endoplasmic reticulum)
   Genes: (SOAT1) or (SOAT2)

162. Steryl-Ester Acylhydrolase, EC 3.1.1.13
   cholesterol-ester-6,9,12,15,18-tetraco_C51H82O2 + H2O_H2O → (6Z,9Z,12Z,15Z,18Z)-TPA_C24H38O2 + cholesterol_C27H46O  (endoplasmic reticulum)
   Genes: (LIPA) or (CEL)

163. Acyl Coenzyme A:Cholesterol O-Acyltransferase, EC 2.3.1.26
   (4Z,7Z,10Z,13Z,16Z)-docosapentaenoyl-CoA_C43H68N7O17P3S + cholesterol_C27H46O → cholesterol-ester-4,7,10,13,16-docosa_C49H78O2 + CoA_C21H36N7O16P3S  (endoplasmic reticulum)
   Genes: (SOAT1) or (SOAT2)

164. Steryl-Ester Acylhydrolase, EC 3.1.1.13
   cholesterol-ester-4,7,10,13,16-docosa_C49H78O2 + H2O_H2O → (4Z,7Z,10Z,13Z,16Z)-DPA_C22H34O2 + cholesterol_C27H46O  (endoplasmic reticulum)
   Genes: (LIPA) or (CEL)

165. Acyl Coenzyme A:Cholesterol O-Acyltransferase, EC 2.3.1.26
   (11Z,14Z)-eicosadienoyl-CoA_C41H70N7O17P3S + cholesterol_C27H46O → cholesterol-ester-11,14-eicosa_C47H80O2 + CoA_C21H36N7O16P3S  (endoplasmic reticulum)
   Genes: (SOAT1) or (SOAT2)

166. Steryl-Ester Acylhydrolase, EC 3.1.1.13
   cholesterol-ester-11,14-eicosa_C47H80O2 + H2O_H2O → (11Z,14Z)-eicosadienoic acid_C20H36O2 + cholesterol_C27H46O  (endoplasmic reticulum)
   Genes: (LIPA) or (CEL)

167. Acyl Coenzyme A:Cholesterol O-Acyltransferase, EC 2.3.1.26
   (13Z,16Z)-docosadienoyl-CoA_C43H74N7O17P3S + cholesterol_C27H46O → cholesterol-ester-13,16-docosa_C49H84O2 + CoA_C21H36N7O16P3S  (endoplasmic reticulum)
   Genes: (SOAT1) or (SOAT2)

168. Steryl-Ester Acylhydrolase, EC 3.1.1.13
   cholesterol-ester-13,16-docosa_C49H84O2 + H2O_H2O → (13Z,16Z)-docosadienoic acid_C22H40O2 + cholesterol_C27H46O  (endoplasmic reticulum)
   Genes: (LIPA) or (CEL)

169. HMR_3683, EC 2.3.1.26
   10,13,16-docosatrienoyl-CoA_C43H72N7O17P3S + cholesterol_C27H46O → cholesterol-ester-10,13,16-docosa_C49H82O2 + CoA_C21H36N7O16P3S  (endoplasmic reticulum)
   Genes: (SOAT1) or (SOAT2)

170. HMR_3742, EC 3.1.1.13
   cholesterol-ester-10,13,16-docosa_C49H82O2 + H2O_H2O → 10,13,16-docosatriynoic acid_C22H38O2 + cholesterol_C27H46O  (endoplasmic reticulum)
   Genes: (LIPA) or (CEL)

171. HMR_3539, EC 3.1.1.13
   cholesterol-ester-tridec_C40H70O2 + H2O_H2O → cholesterol_C27H46O + tridecylic acid_C13H26O2  (compartment C_l)
   Genes: (LIPA) or (CEL)

172. HMR_3544, EC 3.1.1.13
   cholesterol-ester-penta_C42H74O2 + H2O_H2O → cholesterol_C27H46O + pentadecylic acid_C15H30O2  (compartment C_l)
   Genes: (LIPA) or (CEL)

173. HMR_3545, EC 3.1.1.13
   cholesterol-ester-palm_C43H76O2 + H2O_H2O → cholesterol_C27H46O + palmitate_C16H32O2  (compartment C_l)
   Genes: (LIPA) or (CEL)

174. HMR_3547, EC 3.1.1.13
   cholesterol-ester-palmn_C43H74O2 + H2O_H2O → cholesterol_C27H46O + palmitolate_C16H30O2  (compartment C_l)
   Genes: (LIPA) or (CEL)

175. HMR_3551, EC 3.1.1.13
   cholesterol-ester-stea_C45H80O2 + H2O_H2O → cholesterol_C27H46O + stearate_C18H36O2  (compartment C_l)
   Genes: (LIPA) or (CEL)

176. HMR_3552, EC 3.1.1.13
   cholesterol-ester-ol_C45H78O2 + H2O_H2O → cholesterol_C27H46O + oleate_C18H34O2  (compartment C_l)
   Genes: (LIPA) or (CEL)

177. HMR_3558, EC 3.1.1.13
   cholesterol-ester-nanode_C46H82O2 + H2O_H2O → cholesterol_C27H46O + nonadecylic acid_C19H38O2  (compartment C_l)
   Genes: (LIPA) or (CEL)

178. HMR_3569, EC 3.1.1.13
   cholesterol-ester-trico_C50H90O2 + H2O_H2O → cholesterol_C27H46O + tricosanoic acid_C23H46O2  (compartment C_l)
   Genes: (LIPA) or (CEL)

179. HMR_3570, EC 3.1.1.13
   cholesterol-ester-tetraco_C51H92O2 + H2O_H2O → cholesterol_C27H46O + lignocerate_C24H48O2  (compartment C_l)
   Genes: (LIPA) or (CEL)